One subsystem of AGORA2 Bacillus thuringiensis serovar pakistani str T13001, a genome-scale metabolic model of Bacillus thuringiensis serovar pakistani str T13001, version 2.01: 5 reactions and 5 genes.

reaction | equation | compartment | EC | gene rule | PMID
D-Fructose 1-Phosphate D-Glyceraldehyde-3-Phosphate-Lyase | D-Fructose 1-phosphate <-> Dihydroxyacetone phosphate + D-Glyceraldehyde | cytosol | 4.1.2.13 | BTHUR0005_RS25730 | -
Hexokinase (D-Fructose:ATP) | ATP + D-Fructose -> ADP + D-Fructose 6-phosphate + H+ | cytosol | 2.7.1.1, 2.7.1.4 | BTHUR0005_RS03825 | -
Mannose-6-Phosphate Isomerase | D-Mannose 6-phosphate <-> D-Fructose 6-phosphate | cytosol | 5.3.1.8 | BTHUR0005_RS15005 or BTHUR0005_RS13830 | -
mannose-1-phosphate guanylyltransferase | GTP + H+ + D-Mannose 1-phosphate -> GDP-alpha-D-mannose(2-) + Diphosphate | cytosol | 2.7.7.13 | BTHUR0005_RS20430 | -
Phosphomannomutase | D-Mannose 1-phosphate <-> D-Mannose 6-phosphate | cytosol | 5.4.2.8 | BTHUR0005_RS20430 | -

Subsystem: Fructose and mannose metabolism